One subsystem of Arabidopsis_thaliana_SEED_model (jordandowell/MetabolicConstraintCobra), a genome-scale metabolic model of Arabidopsis thaliana: 3 reactions and 2 genes.
The model file names no subsystems; reactions are grouped by the subsystem or pathway that their identifiers have in BiGG, VMH, KEGG or MetaCyc, so a group may be only a fragment of its pathway.

1. RXN-9278, EC 1.14.13.-
   NADPH + O2 + H+ + Nonaprenyl-4-hydroxybenzoate -> H2O + NADP + 3,4-dihydroxy-5-all-trans-nonaprenylbenzoate  (mitochondria_0)
   Genes: AT3G24200 [AT3G24200.2]

2. 3-nonaprenyl-4,5-dihydroxybenzoate methyltransferase, EC 2.1.1.114
   S-Adenosyl-L-methionine + 3,4-dihydroxy-5-all-trans-nonaprenylbenzoate <-> S-Adenosyl-homocysteine + H+ + 3-(3,7,11,15,19,23-nonamethyltetracosa-2,6,10,14,18,22-hexaenyl) -4-hydroxy-5-methoxy-benzoic acid  (mitochondria_0)
   Genes: COQ3 [AT2G30920.1]

3. RXN-9284, EC 4.1.1.-
   H+ + 3-(3,7,11,15,19,23-nonamethyltetracosa-2,6,10,14,18,22-hexaenyl) -4-hydroxy-5-methoxy-benzoic acid -> CO2 + 2-methoxy-6-(all-trans-nonaprenyl)phenol  (mitochondria_0)
   Genes: unknown gene

Subsystem: ubiquinol-9 biosynthesis (eukaryotic)